Phosphatidylethanolamine Biosynthesis PE(20:3(8Z,11Z,14Z)/18:1(11Z)) (PW152330)

Organism: Bos taurus
Category: Metabolic
Propagated by homology from PW016397

Description
Phosphatidylethanolamines (PE) are a class of phospholipids that incorporate a phosphoric acid headgroup into a diacylglycerol backbone. They are the second most abundant phospholipid in eukaryotic cell membranes, and contrary to phosphatidylcholine, it is concentrated with phosphatidylserine in the cell membrane's inner leaflet. In Homo sapiens, there exist two phosphatidylethanolamine biosynthesis pathways. In the visualization, all enzymes that are dark green in colour are membrane-localized. The first pathway synthesizes phosphatidylethanolamine from ethanolamine via the Kennedy pathway. First, the cytosol-localized enzyme choline/ethanolamine kinase catalyzes the conversion of choline into phosphocholine. Second, choline-phosphate cytidylyltransferase, localized to the endoplasmic reticulum membrane, catalyzes the conversion of phosphocholine to CDP-choline. Last, choline/ethanolaminephosphotransferase catalyzes phosphatidylcholine biosynthesis from CDP-choline. It requires either magnesium or manganese ions as cofactors. Phosphatidylethanolamine is also synthesized from phosphatidylserine at the mitochondrial inner membrane by phosphatidylserine decarboxylase. Phosphatidylserine, itself, is synthesized using a base-exchange reaction with phosphatidylcholine. This reaction is catalyzed by phosphatidylserine synthase which is located in the endoplasmic reticulum membrane.

Reactions among these elements
1. Ethanolamine + Adenosine triphosphate => O-Phosphoethanolamine + Adenosine diphosphate + Hydrogen Ion; enzyme: Choline/ethanolamine kinase
2. Cytidine triphosphate + O-Phosphoethanolamine => Pyrophosphate + CDP-ethanolamine; enzyme: Ethanolamine-phosphate cytidylyltransferase (PCYT2)
3. CDP-ethanolamine + DG(20:3(8Z,11Z,14Z)/18:1(11Z)/0:0) => Cytidine monophosphate + PE(20:3(8Z,11Z,14Z)/18:1(11Z)); enzyme: Choline/ethanolaminephosphotransferase
4. PC(20:3(8Z,11Z,14Z)/18:1(11Z)) + L-Serine => Choline + PS(20:3(8Z,11Z,14Z)/18:1(11Z)); enzyme: Phosphatidylserine synthase
5. PS(20:3(8Z,11Z,14Z)/18:1(11Z)) => PE(20:3(8Z,11Z,14Z)/18:1(11Z)) + Carbon dioxide; enzyme: Phosphatidylserine decarboxylase

Proteins
Ethanolamine-phosphate cytidylyltransferase (PCYT2, Q5EA75)

Metabolites
Adenosine diphosphate; Adenosine triphosphate; Carbon dioxide; CDP-ethanolamine; Choline; Cytidine monophosphate; Cytidine triphosphate; DG(20:3(8Z,11Z,14Z)/18:1(11Z)/0:0); Ethanolamine; Hydrogen Ion; L-Serine; O-Phosphoethanolamine; PC(20:3(8Z,11Z,14Z)/18:1(11Z)); PE(20:3(8Z,11Z,14Z)/18:1(11Z)); Phosphatidylcholine; PS(20:3(8Z,11Z,14Z)/18:1(11Z)); Pyrophosphate